One subsystem of Lactobacillus plantarum strain Nizo2855 (Tjmoutinho/Lactobacillus), a genome-scale metabolic model of Lactiplantibacillus plantarum: 4 reactions and 7 genes.
The model file names no subsystems; reactions are grouped by the subsystem or pathway that their identifiers have in BiGG, VMH, KEGG or MetaCyc, so a group may be only a fragment of its pathway.

1. Sedoheptulose 1,7-bisphosphate D-glyceraldehyde-3-phosphate-lyase, EC 4.1.2.-, 4.1.2.13
   Sedoheptulose 1,7-bisphosphate ⇌ Glycerone-phosphate + D-Erythrose4-phosphate  (cytosol)
   Genes: 1590_._219_._peg_._1808

2. D-Fructose 6-phosphate:D-glyceraldehyde-3-phosphate glycolaldehyde transferase, EC 2.2.1.1
   D-fructose-6-phosphate + Glyceraldehyde3-phosphate ⇌ D-Xylulose5-phosphate + D-Erythrose4-phosphate  (cytosol)
   Genes: 1590_._219_._peg_._1287 or 1590_._219_._peg_._1612 or 1590_._219_._peg_._2831

3. Sedoheptulose 1,7-bisphosphate 1-phosphohydrolase, EC 3.1.3.11, 3.1.3.37
   H2O + Sedoheptulose 1,7-bisphosphate → Phosphate + Sedoheptulose7-phosphate  (cytosol)
   Genes: 1590_._219_._peg_._2342

4. D-fructose-6-phosphate D-erythrose-4-phosphate-lyase (adding phosphate; acetyl-phosphate-forming), EC 4.1.2.22
   Phosphate + D-fructose-6-phosphate → H2O + Acetylphosphate + D-Erythrose4-phosphate  (cytosol)
   Genes: 1590_._219_._peg_._2273 or 1590_._219_._peg_._2819

Genes: 1590_._219_._peg_._1808, 1590_._219_._peg_._2342, 1590_._219_._peg_._2273, 1590_._219_._peg_._2819, 1590_._219_._peg_._1287, 1590_._219_._peg_._1612, 1590_._219_._peg_._2831

Subsystem: Carbon fixation in photosynthetic organisms